Chlamydomonas_reinhardtii_SEED_model (dengxiao01/model_contorl): fatty acid salvage
Organism: Chlamydomonas reinhardtii
3 reactions and 3 genes.
The model file names no subsystems; reactions are grouped by the subsystem or pathway that their identifiers have in BiGG, VMH, KEGG or MetaCyc, so a group may be only a fragment of its pathway.

1. fatty-acid--CoA ligase (decanoate), peroxisomal, EC 6.2.1.3
   ATP + CoA + Decanoate -> PPi + AMP + H+ + Decanoyl-CoA  (stroma_0)
   Genes: Cre03.g182050.t1.2 or Cre13.g566650.t1.2 or Cre12.g507400.t1.2

2. fatty-acid--CoA ligase (decanoate), peroxisomal, EC 6.2.1.3
   ATP + CoA + Decanoate -> PPi + AMP + H+ + Decanoyl-CoA  (endoplasmic_Reticulum_0)
   Genes: Cre03.g182050.t1.2 or Cre13.g566650.t1.2 or Cre12.g507400.t1.2

3. fatty-acid--CoA ligase (decanoate), peroxisomal, EC 6.2.1.3
   ATP + CoA + Decanoate -> PPi + AMP + H+ + Decanoyl-CoA  (peroxisome_0)
   Genes: Cre03.g182050.t1.2 or Cre13.g566650.t1.2 or Cre12.g507400.t1.2

Genes: Cre03.g182050.t1.2, Cre13.g566650.t1.2, Cre12.g507400.t1.2